A KEGG organism pathway
Organism: Echinicola strongylocentroti (Prokaryotes > Bacteria > Bacteroidota > Echinicola)
Projected from a reference pathway through KEGG orthologs, so not all of it need apply to this organism.

## Reaction sequence 1
Step 1: ADP => dADP. dADP + Thioredoxin disulfide + H2O <=> Thioredoxin + ADP (R02017, EC 1.17.4.1). Catalysed by ribonucleoside-diphosphate reductase alpha chain: DN752_14835; ribonucleoside-diphosphate reductase beta chain: DN752_14840.
Step 2: dADP <=> dATP. ATP + dADP <=> ADP + dATP (R01137, EC 2.7.4.6). Catalysed by nucleoside-diphosphate kinase: DN752_10635.
Step 3: New starting compound: GDP => dGDP. dGDP + Thioredoxin disulfide + H2O <=> GDP + Thioredoxin (R02019, EC 1.17.4.1). Catalysed by ribonucleoside-diphosphate reductase alpha chain: DN752_14835; ribonucleoside-diphosphate reductase beta chain: DN752_14840.
Step 4: dGDP <=> dGTP. ATP + dGDP <=> ADP + dGTP (R01857, EC 2.7.4.6). Catalysed by nucleoside-diphosphate kinase: DN752_10635.
Step 5: New starting compound: CDP => dCDP. dCDP + Thioredoxin disulfide + H2O <=> Thioredoxin + CDP (R02024, EC 1.17.4.1). Catalysed by ribonucleoside-diphosphate reductase alpha chain: DN752_14835; ribonucleoside-diphosphate reductase beta chain: DN752_14840.
Step 6: dCDP <=> dCTP. ATP + dCDP <=> ADP + dCTP (R02326, EC 2.7.4.6). Catalysed by nucleoside-diphosphate kinase: DN752_10635.
Step 7: New starting compound: UDP <=> dUDP. dUDP + Thioredoxin disulfide + H2O <=> Thioredoxin + UDP (R02018, EC 1.17.4.1). Catalysed by ribonucleoside-diphosphate reductase alpha chain: DN752_14835; ribonucleoside-diphosphate reductase beta chain: DN752_14840.
Step 8: dUDP <=> dUTP. ATP + dUDP <=> ADP + dUTP (R02331, EC 2.7.4.6). Catalysed by nucleoside-diphosphate kinase: DN752_10635.

## Reaction sequence 2
Step 1: IMP => Xanthosine 5'-phosphate. IMP + NAD+ + H2O <=> Xanthosine 5'-phosphate + NADH + H+ (R01130, EC 1.1.1.205). Catalysed by IMP dehydrogenase: DN752_12930.
Step 2: Xanthosine 5'-phosphate => GMP. ATP + Xanthosine 5'-phosphate + Ammonia <=> AMP + Diphosphate + GMP (R01230, EC 6.3.5.2). Catalysed by GMP synthase (glutamine-hydrolysing): DN752_07295. Alternatively: ATP + Xanthosine 5'-phosphate + L-Glutamine + H2O <=> AMP + Diphosphate + GMP + L-Glutamate (R01231, EC 6.3.5.2). Catalysed by GMP synthase (glutamine-hydrolysing): DN752_07295.
Step 3: GMP <=> GDP. ATP + GMP <=> ADP + GDP (R00332, EC 2.7.4.8). Catalysed by guanylate kinase: DN752_07960.
Step 4: GDP <=> GTP. ATP + GDP <=> ADP + GTP (R00330, EC 2.7.4.6). Catalysed by nucleoside-diphosphate kinase: DN752_10635.

## Reaction sequence 3
Step 1: UMP <=> UDP. ATP + UMP <=> ADP + UDP (R00158, EC 2.7.4.22). Catalysed by uridylate kinase: DN752_07920.
Step 2: UDP <=> UTP. ATP + UDP <=> ADP + UTP (R00156, EC 2.7.4.6). Catalysed by nucleoside-diphosphate kinase: DN752_10635.
Step 3: UTP => CTP. ATP + UTP + Ammonia <=> ADP + Orthophosphate + CTP (R00571, EC 6.3.4.2). Catalysed by CTP synthase: DN752_17615. Alternatively: ATP + UTP + L-Glutamine + H2O <=> ADP + Orthophosphate + CTP + L-Glutamate (R00573, EC 6.3.4.2). Catalysed by CTP synthase: DN752_17615.
Step 4: CTP <=> CDP. ATP + CDP <=> ADP + CTP (R00570, EC 2.7.4.6). Catalysed by nucleoside-diphosphate kinase: DN752_10635.

## Reaction sequence 4
Step 1: IMP => N6-(1,2-Dicarboxyethyl)-AMP. GTP + IMP + L-Aspartate <=> GDP + Orthophosphate + N6-(1,2-Dicarboxyethyl)-AMP (R01135, EC 6.3.4.4). Catalysed by adenylosuccinate synthase: DN752_06275.
Step 2: N6-(1,2-Dicarboxyethyl)-AMP => AMP. N6-(1,2-Dicarboxyethyl)-AMP <=> Fumarate + AMP (R01083, EC 4.3.2.2). Catalysed by adenylosuccinate lyase: DN752_08355.
Step 3: AMP <=> ADP. ATP + AMP <=> 2 ADP (R00127, EC 2.7.4.3). Catalysed by adenylate kinase: DN752_09320.
Step 4: ADP <=> ATP. ATP + NDP <=> ADP + Nucleoside triphosphate (R00331, EC 2.7.4.6). Catalysed by nucleoside-diphosphate kinase: DN752_10635.

## Reaction sequence 5 (genes listed for only part of it)
Step 1: UDP <=> dUDP. Reaction R02018 (DN752_14835, DN752_14840), as in step 7 of reaction sequence 1.
Step 2: dUDP <=> dUTP. Reaction R02331 (DN752_10635), as in step 8 of reaction sequence 1.
Step 3: dUTP => dUMP. dUTP + H2O <=> dUMP + Diphosphate (R02100, EC 3.6.1.23). Catalysed by dUTP diphosphatase: DN752_04050.
Step 4: dUMP => dTMP. dUMP + 5,10-Methylenetetrahydrofolate <=> Dihydrofolate + dTMP (R02101, EC 2.1.1.45). Catalysed by thymidylate synthase: DN752_20495.
Step 5: dTMP => dTDP. Reaction R02094. No gene is listed for this step.
Step 6: dTDP <=> dTTP. ATP + dTDP <=> ADP + dTTP (R02093, EC 2.7.4.6). Catalysed by nucleoside-diphosphate kinase: DN752_10635.

## Reaction sequence 6 (genes listed for only part of it)
Step 1: GMP => Guanosine. GMP + H2O <=> Guanosine + Orthophosphate (R01227, EC 3.1.3.5). Catalysed by 5'/3'-nucleotidase: surE (DN752_18835), DN752_23930.
Step 2: Guanosine <=> Guanine. Guanosine + Orthophosphate <=> Guanine + alpha-D-Ribose 1-phosphate (R02147, EC 2.4.2.1). Catalysed by purine-nucleoside phosphorylase: DN752_08040.
Step 3: Guanine => Xanthine. Guanine + H2O <=> Xanthine + Ammonia (R01676, EC 3.5.4.3). Catalysed by guanine deaminase: DN752_02505.
Step 4: Xanthine => Urate. Reaction R02103 or R02107. No gene is listed for this step.

## Further reactions
* IMP => Inosine. IMP + H2O <=> Inosine + Orthophosphate (R01126, EC 3.1.3.5). Catalysed by 5'/3'-nucleotidase: surE, DN752_23930.
* AMP => Adenosine. AMP + H2O <=> Adenosine + Orthophosphate (R00183, EC 3.1.3.5). Catalysed by 5'/3'-nucleotidase: surE, DN752_23930.
* Inosine <=> Hypoxanthine. Inosine + Orthophosphate <=> Hypoxanthine + alpha-D-Ribose 1-phosphate (R01863, EC 2.4.2.1). Catalysed by purine-nucleoside phosphorylase: DN752_08040.
* Adenine => Hypoxanthine. Adenine + H2O <=> Hypoxanthine + Ammonia (R01244, EC 3.5.4.2). Catalysed by adenine deaminase: ade (DN752_15720).
* Hypoxanthine => IMP. IMP + Diphosphate <=> Hypoxanthine + 5-Phospho-alpha-D-ribose 1-diphosphate (R01132, EC 2.4.2.8). Catalysed by hypoxanthine phosphoribosyltransferase: hpt (DN752_09325).
* dGTP => Deoxyguanosine. dGTP + H2O <=> Deoxyguanosine + Triphosphate (R01856, EC 3.1.5.1). Catalysed by dGTPase: DN752_10850.
* dGMP => Deoxyguanosine. dGMP + H2O <=> Deoxyguanosine + Orthophosphate (R01968, EC 3.1.3.5, 3.1.3.89). Catalysed by 5'/3'-nucleotidase: surE, DN752_23930; 5'-nucleotidase: DN752_17965.
* Deoxyguanosine <=> Guanine. Deoxyguanosine + Orthophosphate <=> Guanine + 2-Deoxy-D-ribose 1-phosphate (R01969, EC 2.4.2.1). Catalysed by purine-nucleoside phosphorylase: DN752_08040.
* Guanine => GMP. GMP + Diphosphate <=> Guanine + 5-Phospho-alpha-D-ribose 1-diphosphate (R01229, EC 2.4.2.8). Catalysed by hypoxanthine phosphoribosyltransferase: hpt.
* dGMP <=> dGDP. ATP + dGMP <=> ADP + dGDP (R02090, EC 2.7.4.8). Catalysed by guanylate kinase: DN752_07960.
* Cytosine => Uracil. Cytosine + H2O <=> Uracil + Ammonia (R00974, EC 3.5.4.1). Catalysed by cytosine/creatinine deaminase: DN752_20530.
* Uracil => UMP. UMP + Diphosphate <=> Uracil + 5-Phospho-alpha-D-ribose 1-diphosphate (R00966, EC 2.4.2.9). Catalysed by uracil phosphoribosyltransferase: DN752_09340; pyrimidine operon attenuation protein / uracil phosphoribosyltransferase: DN752_06445, DN752_15175.
* UMP => Uridine. UMP + H2O <=> Uridine + Orthophosphate (R00963, EC 3.1.3.5). Catalysed by 5'/3'-nucleotidase: surE, DN752_23930.
* Uridine => UMP. ATP + Uridine <=> ADP + UMP (R00964, EC 2.7.1.48). Catalysed by uridine kinase: DN752_11990.
* Uridine => UMP. GTP + Uridine <=> GDP + UMP (R00968, EC 2.7.1.48). Catalysed by uridine kinase: DN752_11990.
* Uridine <=> Uracil. Uridine + Orthophosphate <=> Uracil + alpha-D-Ribose 1-phosphate (R01876, EC 2.4.2.3). Catalysed by uridine phosphorylase: DN752_15080.
* CMP => Cytidine. CMP + H2O <=> Cytidine + Orthophosphate (R00511, EC 3.1.3.5). Catalysed by 5'/3'-nucleotidase: surE, DN752_23930.
* Cytidine => CMP. ATP + Cytidine <=> ADP + CMP (R00513, EC 2.7.1.48). Catalysed by uridine kinase: DN752_11990.
* CMP <=> CDP. ATP + CMP <=> ADP + CDP (R00512, EC 2.7.4.25). Catalysed by CMP/dCMP kinase: DN752_15725.
* Cytidine => CMP. GTP + Cytidine <=> GDP + CMP (R00517, EC 2.7.1.48). Catalysed by uridine kinase: DN752_11990.
* Cytidine => Uridine. Cytidine + H2O <=> Uridine + Ammonia (R01878, EC 3.5.4.5). Catalysed by cytidine deaminase: cdd (DN752_14980).
* dCMP => dUMP. dCMP + H2O <=> dUMP + Ammonia (R01663, EC 3.5.4.12). Catalysed by dCMP deaminase: DN752_21590.
* dUMP => Deoxyuridine. dUMP + H2O <=> Deoxyuridine + Orthophosphate (R02102, EC 3.1.3.5, 3.1.3.89). Catalysed by 5'/3'-nucleotidase: surE, DN752_23930; 5'-nucleotidase: DN752_17965.
* Deoxyuridine => dUMP. ATP + Deoxyuridine <=> ADP + dUMP (R02099, EC 2.7.1.21). Catalysed by thymidine kinase: DN752_11240.
* dCMP => Deoxycytidine. dCMP + H2O <=> Deoxycytidine + Orthophosphate (R01664, EC 3.1.3.5, 3.1.3.89). Catalysed by 5'/3'-nucleotidase: surE, DN752_23930; 5'-nucleotidase: DN752_17965.
* Deoxycytidine => dCMP. ATP + Deoxycytidine <=> ADP + dCMP (R01666, EC 2.7.1.74). Catalysed by deoxyadenosine/deoxycytidine kinase: DN752_23110.
* dCMP <=> dCDP. ATP + dCMP <=> ADP + dCDP (R01665, EC 2.7.4.25). Catalysed by CMP/dCMP kinase: DN752_15725.
* Deoxycytidine => Deoxyuridine. Deoxycytidine + H2O <=> Deoxyuridine + Ammonia (R02485, EC 3.5.4.5). Catalysed by cytidine deaminase: cdd.
* dTMP => Thymidine. dTMP + H2O <=> Thymidine + Orthophosphate (R01569, EC 3.1.3.5, 3.1.3.89). Catalysed by 5'/3'-nucleotidase: surE, DN752_23930; 5'-nucleotidase: DN752_17965.
* Thymidine => dTMP. ATP + Thymidine <=> ADP + dTMP (R01567, EC 2.7.1.21). Catalysed by thymidine kinase: DN752_11240.
* dTTP => dTMP. dTTP + H2O <=> dTMP + Diphosphate (R11323, EC 3.6.1.-). Catalysed by nucleoside triphosphate pyrophosphatase: maf (DN752_03380).
* Adenosine <=> Adenine. Adenosine + Orthophosphate <=> Adenine + alpha-D-Ribose 1-phosphate (R01561, EC 2.4.2.1). Catalysed by purine-nucleoside phosphorylase: DN752_08040.
* Xanthine => Xanthosine 5'-phosphate. Xanthosine 5'-phosphate + Diphosphate <=> Xanthine + 5-Phospho-alpha-D-ribose 1-diphosphate (R02142, EC 2.4.2.8). Catalysed by hypoxanthine phosphoribosyltransferase: hpt.
* Xanthosine 5'-phosphate => Xanthosine. Xanthosine 5'-phosphate + H2O <=> Xanthosine + Orthophosphate (R02719, EC 3.1.3.5). Catalysed by 5'/3'-nucleotidase: surE, DN752_23930.
* Xanthosine <=> Xanthine. Xanthosine + Orthophosphate <=> Xanthine + alpha-D-Ribose 1-phosphate (R02297, EC 2.4.2.1). Catalysed by purine-nucleoside phosphorylase: DN752_08040.
* UTP => UMP. UTP + H2O <=> UMP + Diphosphate (R00662, EC 3.6.1.-). Catalysed by nucleoside triphosphate pyrophosphatase: maf.
* CTP => CMP. CTP + H2O <=> CMP + Diphosphate (R00515, EC 3.6.1.-). Catalysed by nucleoside triphosphate pyrophosphatase: maf.
* XTP => Xanthosine 5'-phosphate. XTP + H2O <=> Xanthosine 5'-phosphate + Diphosphate (R02720, EC 3.6.1.66). Catalysed by XTP/dITP diphosphohydrolase: DN752_11995.
* dIDP <=> dITP. ATP + dIDP <=> ADP + dITP (R03530, EC 2.7.4.6). Catalysed by nucleoside-diphosphate kinase: DN752_10635.
* dITP => 2'-Deoxyinosine 5'-phosphate. dITP + H2O <=> 2'-Deoxyinosine 5'-phosphate + Diphosphate (R03531, EC 3.6.1.66). Catalysed by XTP/dITP diphosphohydrolase: DN752_11995.
* 2'-Deoxyinosine 5'-phosphate => Deoxyinosine. 2'-Deoxyinosine 5'-phosphate + H2O <=> Deoxyinosine + Orthophosphate (R12958, EC 3.1.3.5, 3.1.3.89). Catalysed by 5'/3'-nucleotidase: surE, DN752_23930; 5'-nucleotidase: DN752_17965.
* Deoxyinosine <=> Hypoxanthine. Deoxyinosine + Orthophosphate <=> Hypoxanthine + 2-Deoxy-D-ribose 1-phosphate (R02748, EC 2.4.2.1). Catalysed by purine-nucleoside phosphorylase: DN752_08040.
* XTP => XDP. XTP + H2O <=> XDP + Orthophosphate (R12589, EC 3.6.1.73). Catalysed by inosine/xanthosine triphosphatase: DN752_12615.
* ITP => IDP. ITP + H2O <=> IDP + Orthophosphate (R00719, EC 3.6.1.73). Catalysed by inosine/xanthosine triphosphatase: DN752_12615.
* IDP <=> ITP. ATP + IDP <=> ADP + ITP (R00722, EC 2.7.4.6). Catalysed by nucleoside-diphosphate kinase: DN752_10635.
* dAMP <=> dADP. ATP + dAMP <=> ADP + dADP (R01547, EC 2.7.4.3). Catalysed by adenylate kinase: DN752_09320.
* dAMP => Deoxyadenosine. dAMP + H2O <=> Deoxyadenosine + Orthophosphate (R02088, EC 3.1.3.5, 3.1.3.89). Catalysed by 5'/3'-nucleotidase: surE, DN752_23930; 5'-nucleotidase: DN752_17965.
* Deoxyadenosine => dAMP. ATP + Deoxyadenosine <=> ADP + dAMP (R02089, EC 2.7.1.76). Catalysed by deoxyadenosine/deoxycytidine kinase: DN752_23110.
* Deoxyadenosine <=> Adenine. Deoxyadenosine + Orthophosphate <=> Adenine + 2-Deoxy-D-ribose 1-phosphate (R02557, EC 2.4.2.1). Catalysed by purine-nucleoside phosphorylase: DN752_08040.

Name of this pathway: Nucleotide metabolism - Echinicola strongylocentroti
KEGG pathway est01232
Class: Pathway map

## Modules complete in this genome
* Adenine ribonucleotide biosynthesis, IMP => ADP,ATP (M00049)
* Guanine ribonucleotide biosynthesis, IMP => GDP,GTP (M00050)
* Pyrimidine ribonucleotide biosynthesis, UMP => UDP/UTP,CDP/CTP (M00052)
* Deoxyribonucleotide biosynthesis, ADP/GDP/CDP/UDP => dATP/dGTP/dCTP/dUTP (M00053)
